Galactose metabolism in Enterococcus faecalis str C 19315 led 1b pp SCV
Subsystem of AGORA2 Enterococcus faecalis str C 19315 led 1b pp SCV, a genome-scale metabolic model of Enterococcus faecalis str C 19315 led 1b pp SCV, version 2.01. It holds 10 reactions and 17 genes.

1. 6-phospho-beta-galactosidase, EC 3.2.1.85
   H2O + Lactose 6-phosphate ⇌ 6-Phospho-D-galactose + D-glucose  (cytosol)

2. 6-phospho-beta-galactosidase, EC 3.2.1.85
   H2O + Lactose 6-phosphate ⇌ 6-Phospho-D-galactose + beta D-glucose  (cytosol)
   Genes: Q9E_RS08175

3. galactose-6-phosphate isomerase, EC 5.3.1.26
   6-Phospho-D-galactose ⇌ D-Tagatose 6-phosphate  (cytosol)
   Genes: (Q9E_RS07790 or Q9E_RS08205) or (Q9E_RS08200 or Q9E_RS07785)

4. b-galactosidase, EC 3.2.1.23
   H2O + Lactose → D-Galactose + D-glucose  (cytosol)
   Genes: Q9E_RS07585

5. Galactokinase, EC 2.7.1.6
   ATP + D-Galactose → ADP + D-galactopyranose 1-phosphate + H+  (cytosol)
   Genes: Q9E_RS04155

6. Galactose-1-Phosphate Uridylyltransferase, EC 2.7.7.10, 2.7.7.64
   D-galactopyranose 1-phosphate + H+ + UTP ⇌ Diphosphate + UDP-D-galactose(2-)  (cytosol)
   Genes: Q9E_RS12100 or Q9E_RS04165

7. UDPglucose 4-Epimerase, EC 5.1.3.2
   UDPglucose ⇌ UDP-D-galactose(2-)  (cytosol)
   Genes: Q9E_RS12625 or Q9E_RS04160 or Q9E_RS12105 or Q9E_RS09380

8. UDPglucose-Hexose-1-Phosphate Uridylyltransferase, EC 2.7.7.12
   D-galactopyranose 1-phosphate + UDPglucose ⇌ D-Glucose 1-phosphate + UDP-D-galactose(2-)  (cytosol)

9. UTP-Glucose-1-Phosphate Uridylyltransferase, EC 2.7.7.9
   D-Glucose 1-phosphate + H+ + UTP ⇌ Diphosphate + UDPglucose  (cytosol)
   Genes: Q9E_RS07315

10. Tagatose-bisphosphate aldolase, EC 4.1.2.40
   D-Tagatose 1,6-biphosphate ⇌ Dihydroxyacetone phosphate + Glyceraldehyde 3-phosphate  (cytosol)
   Genes: Q9E_RS07595 or Q9E_RS08190 or Q9E_RS12870

Genes: Q9E_RS08175, Q9E_RS07790, Q9E_RS08205, Q9E_RS08200, Q9E_RS07785, Q9E_RS04155, Q9E_RS12100, Q9E_RS04165, Q9E_RS07315, Q9E_RS07585, Q9E_RS07595, Q9E_RS08190, Q9E_RS12870, Q9E_RS12625, Q9E_RS04160, Q9E_RS12105, Q9E_RS09380